Cardiolipin Biosynthesis CL(i-13:0/i-12:0/18:2(9Z,11Z)/a-15:0)[rac] (SMP0431722)

Organism: Mus musculus
Category: Metabolite Pathway / Metabolic

Reactions among these elements:
1. Dihydroxyacetone phosphate + NADH => Glycerol 3-phosphate + NAD; enzyme: Glycerol-3-phosphate dehydrogenase [NAD(+)], cytoplasmic (Gpd1)
2. Isotridecanoyl-CoA + Glycerol 3-phosphate => Coenzyme A + LysoPA(i-13:0/0:0); enzyme: Glycerol-3-phosphate acyltransferase
3. LysoPA(i-13:0/0:0) + Isododecanoyl-CoA => PA(i-13:0/i-12:0) + Coenzyme A; enzyme: 1-Acyl-sn-glycerol-3-phosphate acyltransferase epsilon
4. Cytidine triphosphate + PA(i-13:0/i-12:0) => Pyrophosphate + CDP-DG(i-13:0/i-12:0); enzyme: Phosphatidate cytidylyltransferase 2
5. CDP-DG(i-13:0/i-12:0) + Glycerol 3-phosphate => PGP(i-13:0/i-12:0) + Cytidine monophosphate; enzyme: CDP-diacylglycerol--glycerol-3-phosphate 3-phosphatidyltransferase, mitochondrial

Proteins:
Glycerol-3-phosphate dehydrogenase [NAD(+)], cytoplasmic (Gpd1, P13707); Glycerol-3-phosphate dehydrogenase [NAD(+)], cytoplasmic (Gpd1, Q5DTS5); 1-Acyl-sn-glycerol-3-phosphate acyltransferase epsilon (Agpat5, Q9D1E8); 1-acyl-sn-glycerol-3-phosphate acyltransferase epsilon (Agpat5, Q8CGN6); Phosphatidate cytidylyltransferase 2 (Cds2, Q99L43); Phosphatidate cytidylyltransferase 2 (Cds2, Q6NSU1); CDP-diacylglycerol--glycerol-3-phosphate 3-phosphatidyltransferase, mitochondrial (Pgs1, Q8BHF7); CDP-diacylglycerol--glycerol-3-phosphate 3-phosphatidyltransferase, mitochondrial (Pgs1, Q8R4R7); Phosphatidylglycerophosphatase and protein-tyrosine phosphatase 1 (Ptpmt1, Q66GT5); Phosphatidylglycerophosphatase and protein-tyrosine phosphatase 1 (Ptpmt1, Q9D622); Glycerol-3-phosphate acyltransferase; Cardiolipin synthase

Genes in the diagram:
Gpam, Crls1

Metabolites:
CDP-DG(18:2(9Z,11Z)/a-15:0); CDP-DG(i-13:0/i-12:0); Coenzyme A; Cytidine monophosphate; Cytidine triphosphate; Dihydroxyacetone phosphate; Glycerol 3-phosphate; Hydrogen Ion; Isododecanoyl-CoA; Isotridecanoyl-CoA; LysoPA(i-13:0/0:0); NAD; NADH; PA(i-13:0/i-12:0); PG(16:0/16:0); PGP(i-13:0/i-12:0); Phosphate; Pyrophosphate; Water

Description:
Cardiolipin (CL) is an important component of the inner mitochondrial membrane where it constitutes about 20% of the total lipid composition. It is essential for the optimal function of numerous enzymes that are involved in mitochondrial energy metabolism (Wikipedia). Cardiolipin biosynthesis occurs mainly in the mitochondria, but there also exists an alternative synthesis route for CDP-diacylglycerol that takes place in the endoplasmic reticulum. This second route may supplement this pathway. All membrane-localized enzymes are coloured dark green in the image. First, dihydroxyacetone phosphate (or glycerone phosphate) from glycolysis is used by the cytosolic enzyme glycerol-3-phosphate dehydrogenase [NAD(+)] to synthesize sn-glycerol 3-phosphate. Second, the mitochondrial outer membrane enzyme glycerol-3-phosphate acyltransferase esterifies an acyl-group to the sn-1 position of sn-glycerol 3-phosphate to form 1-acyl-sn-glycerol 3-phosphate (lysophosphatidic acid or LPA). Third, the enzyme 1-acyl-sn-glycerol-3-phosphate acyltransferase converts LPA into phosphatidic acid (PA or 1,2-diacyl-sn-glycerol 3-phosphate) by esterifying an acyl-group to the sn-2 position of the glycerol backbone. PA is then transferred to the inner mitochondrial membrane to continue cardiolipin synthesis. Fourth, magnesium-dependent phosphatidate cytidylyltransferase catalyzes the conversion of PA into CDP-diacylglycerol. Fifth, CDP-diacylglycerol--glycerol-3-phosphate 3-phosphatidyltransferase synthesizes phosphatidylglycerophosphate (PGP). Sixth, phosphatidylglycerophosphatase and protein-tyrosine phosphatase dephosphorylates PGP to form phosphatidylglycerol (PG). Last, cardiolipin synthase catalyzes the synthesis of cardiolipin by transferring a phosphatidyl group from a second CDP-diacylglycerol to PG. It requires a divalent metal cation cofactor.

References:
PMID 3027100, PMID 3755721, PMID 3015943, PMID 1721057, PMID 16682971, PMID 16141072